One subsystem of 4_gapfilling_aucome (AuReMe/MeneVal), a genome-scale metabolic model of an organism or community that the file does not name: 7 reactions and 14 genes.

- 2-phospho-D-glycerate <=> H2O + phosphoenolpyruvate in the cytosol. Enolase, encoded by (c1971) or (c3344) or (c4920).
- H+ + phosphoenolpyruvate + ADP => pyruvate + ATP in the cytosol. Pyruvate kinase I, encoded by (c2268) or (c2071).
- D-glyceraldehyde 3-phosphate + phosphate + NAD+ <=> H+ + 3-phospho-D-glyceroyl phosphate + NADH in the cytosol. Glyceraldehyde 3-phosphate dehydrogenase A, encoded by (c2184) or (c1843).
- 3-phospho-D-glycerate + ATP <=> 3-phospho-D-glyceroyl phosphate + ADP in the cytosol. Phosphoglycerate kinase, encoded by c3504.
- D-glucopyranose 6-phosphate + NADP+ => 6-phospho D-glucono-1,5-lactone + NADPH + H+ in the cytosol. Glucose-6-phosphate 1-dehydrogenase, encoded by c2265.
- 6-phospho D-glucono-1,5-lactone + H2O => H+ + D-gluconate 6-phosphate in the cytosol. 6-Phospho-D-glucono-1,5-lactone lactonohydrolase, encoded by (c4640) or (c0844).
- 2-phospho-D-glycerate <=> 3-phospho-D-glycerate in the cytosol. Probable phosphoglycerate mutase 2, encoded by (c0831) or (c5482) or (c4438).

Subsystem: Entner-Doudoroff pathway I